Central Metabolism in an organism or community that the file does not name
Subsystem of SRR9220391.asm1 (Gibbons-Lab/2021_microbiome_course_data), a genome-scale metabolic model of an organism or community that the file does not name. It holds 8 reactions and 12 genes.
The model file names no subsystems; reactions are grouped by the subsystem or pathway that their identifiers have in BiGG, VMH, KEGG or MetaCyc, so a group may be only a fragment of its pathway.

1. 1,3-propanediol dehydrogenase, EC 1.1.1.202
   3-Hydroxypropanal + H+ + NADH ⇌ 1,3-Propanediol + NAD+  (cytosol)
   Genes: k141_153_54

2. Glycerol-3-phosphate dehydrogenase (FAD), EC 1.1.5.3, 1.1.99.5
   FAD + Glycerol 3-phosphate ⇌ Dihydroxyacetone phosphate + FADH2  (cytosol)
   Genes: k141_187_83

3. Isobutyryl-CoA mutase, EC 5.4.99.13
   Butanoyl-CoA ⇌ Isobutyryl-CoA  (cytosol)
   Genes: k141_48_78

4. Inositol 2-dehydrogenase, EC 1.1.1.18
   Myo-Inositol + NAD+ → 2-Inosose + H+ + NADH  (cytosol)
   Genes: k141_61_92

5. 3-oxoacid CoA-transferase (Succinyl-CoA: acetoacetate), EC 2.8.3.5
   Acetoacetate + Succinyl-CoA ⇌ Acetoacetyl-CoA + Succinate  (cytosol)
   Genes: k141_48_81 or (k141_125_172 and k141_125_173)

6. Fumarate reductase / succinate dehydrogenase (irreversible) (periplasmic, membrane potential dissipating)
   2 H+ [periplasm] + Menaquinone 8 [cytosol] + Succinate [cytosol] → Fumarate [cytosol] + 2 H+ [cytosol] + Menaquinol 8 [cytosol]
   Genes: k141_220_30

7. Pyruvate,phosphate dikinase., EC 2.7.9.1
   ATP + Phosphate + Pyruvate → AMP + H+ + Phosphoenolpyruvate + Diphosphate  (cytosol)
   Genes: k141_100_117 or k141_100_143 or k141_49_168 or k141_61_13

8. Vinylacetyl-CoA Delta-isomerase, EC 5.3.3.3
   Vinylacetyl-CoA ⇌ Crotonoyl-CoA  (cytosol)